eciML1515-bayesian (HanhanXioyoge/ECOMAP): Tyrosine, Tryptophan, and Phenylalanine Metabolism
Organism: Escherichia coli str. K-12 substr. MG1655
20 reactions and 15 genes.
The model file names no subsystems; reactions are grouped by the subsystem or pathway that their identifiers have in BiGG, VMH, KEGG or MetaCyc, so a group may be only a fragment of its pathway.

1. 3-dehydroquinate synthase (DHQS), EC 4.2.3.4
   2-Dehydro-3-deoxy-D-arabino-heptonate 7-phosphate + 0.675017 prot_P07639 → 3-Dehydroquinate + Phosphate  (cytosol)
   Genes: aroB

2. 3-dehydroquinate dehydratase, irreversible (DHQTi), EC 4.2.1.10
   3-Dehydroquinate + 0.258372 prot_P05194 → 3-Dehydroshikimate + H2O  (cytosol)
   Genes: aroD

3. Prephenate dehydrogenase (PPND), EC 1.3.1.12
   Nicotinamide adenine dinucleotide + Prephenate + 0.432541 prot_P07023 → 3-(4-Hydroxyphenyl)pyruvate + CO2 + Nicotinamide adenine dinucleotide - reduced  (cytosol)
   Genes: tyrA

4. Prephenate dehydratase (PPNDH), EC 4.2.1.91, 4.2.1.51
   H+ + Prephenate + 0.00619838 prot_P0A9J8 → CO2 + H2O + Phenylpyruvate  (cytosol)
   Genes: pheA

5. Quinate dehydrogenase (QUINDH), EC 1.1.1.24, 1.1.1.282
   Nicotinamide adenine dinucleotide + Quinate + 36.1435 prot_P0A6D5 → 3-Dehydroquinate + 2 H+ + Nicotinamide adenine dinucleotide - reduced  (cytosol)
   Genes: ydiB

6. Quinate dehydrogenase (NADP) (QUINDHyi)
   Nicotinamide adenine dinucleotide phosphate + Quinate + 36.1435 prot_P0A6D5 → 3-Dehydroquinate + 2 H+ + Nicotinamide adenine dinucleotide phosphate - reduced  (cytosol)
   Genes: ydiB

7. Phospho-L-tyrosine phosphatase (periplasmic) (TYRPpp)
   H2O [periplasm] + Phosphotyrosine [periplasm] + 0.116204 prot_P0AE22 [cytosol] → Phosphate [periplasm] + L-Tyrosine [periplasm]
   Genes: aphA

8. Acetyl-CoA:anthranilate acetyltransferase (ACANTHAT)
   Acetyl-CoA + Anthranilate + 0.464522 prot_P77567 → N-Acetylanthranilate + Coenzyme A  (cytosol)
   Genes: nhoA

9. Anthranilate phosphoribosyltransferase (ANPRT), EC 2.4.2.18
   Anthranilate + 5-Phospho-alpha-D-ribose 1-diphosphate + 3.59028 prot_P00904 → Diphosphate + N-(5-Phospho-D-ribosyl)anthranilate  (cytosol)
   Genes: trpD

10. Phosphoribosylanthranilate isomerase (irreversible) (PRAIi), EC 5.3.1.24
   N-(5-Phospho-D-ribosyl)anthranilate + 0.34852 prot_P00909 → 1-(2-Carboxyphenylamino)-1-deoxy-D-ribulose 5-phosphate  (cytosol)
   Genes: trpC

11. Indole-3-glycerol-phosphate synthase (IGPS), EC 4.1.1.48
   1-(2-Carboxyphenylamino)-1-deoxy-D-ribulose 5-phosphate + H+ + 2.62325 prot_P00909 → C'-(3-Indolyl)-glycerol 3-phosphate + CO2 + H2O  (cytosol)
   Genes: trpC

12. Tryptophan synthase (indoleglycerol phosphate) (TRPS1), EC 4.2.1.20
   C'-(3-Indolyl)-glycerol 3-phosphate + L-Serine + 0.331006 prot_P0A877 + 0.495321 prot_P0A879 → Glyceraldehyde 3-phosphate + H2O + L-Tryptophan  (cytosol)
   Genes: trpA and trpB

13. Tryptophanase (L-tryptophan) (TRPAS2), EC 4.1.99.1
   H2O + L-Tryptophan + 0.333163 prot_P0A853 → Indole + Ammonium + Pyruvate  (cytosol)
   Genes: tnaA

14. Tryptophanase (L-tryptophan) (reversible) (TRPAS2_REV), EC 4.1.99.1
   Indole + Ammonium + Pyruvate + 0.333163 prot_P0A853 → H2O + L-Tryptophan  (cytosol)
   Genes: tnaA

15. Tryptophan synthase (indole) (TRPS2), EC 4.2.1.122, 4.2.1.20
   Indole + L-Serine + 99.7361 prot_P0A877 + 149.247 prot_P0A879 → H2O + L-Tryptophan  (cytosol)
   Genes: trpA and trpB

16. Tryptophan synthase (indoleglycerol phosphate) (TRPS3), EC 4.1.2.8, 4.2.1.20
   C'-(3-Indolyl)-glycerol 3-phosphate + 0.0216641 prot_P0A877 + 0.0324185 prot_P0A879 → Glyceraldehyde 3-phosphate + Indole  (cytosol)
   Genes: trpA and trpB

17. Anthranilate synthase (ANS), EC 4.1.3.27
   Chorismate + L-Glutamine + 0.082492 prot_P00904 + 0.0833972 prot_P00895 → Anthranilate + L-Glutamate + H+ + Pyruvate  (cytosol)
   Genes: trpD and trpE

18. Chorismate synthase (CHORS), EC 4.2.3.5
   5-O-(1-Carboxyvinyl)-3-phosphoshikimate + 0.231964 prot_P12008 → Chorismate + Phosphate  (cytosol)
   Genes: aroC

19. 3-phosphoshikimate 1-carboxyvinyltransferase (PSCVT), EC 2.5.1.19
   Phosphoenolpyruvate + Shikimate 5-phosphate + 0.128044 prot_P0A6D3 → 5-O-(1-Carboxyvinyl)-3-phosphoshikimate + Phosphate  (cytosol)
   Genes: aroA

20. 3-phosphoshikimate 1-carboxyvinyltransferase (reversible) (PSCVT_REV), EC 2.5.1.19
   5-O-(1-Carboxyvinyl)-3-phosphoshikimate + Phosphate + 0.128044 prot_P0A6D3 → Phosphoenolpyruvate + Shikimate 5-phosphate  (cytosol)
   Genes: aroA